KBase model GCF_000827005.1: Carotenoid biosynthesis
Organism: Streptomyces albus
3 reactions and 2 genes.
The model file names no subsystems; reactions are grouped by the subsystem or pathway that their identifiers have in BiGG, VMH, KEGG or MetaCyc, so a group may be only a fragment of its pathway.

1. Geranylgeranyl-diphosphate:geranylgeranyl-diphosphate geranylgeranyltransferase, EC 2.5.1.32, 2.5.1.99
   2 Geranylgeranyl diphosphate → PPi + H+ + Prephytoene diphosphate  (cytosol)
   Genes: SLNWT_RS05100 and SLNWT_RS31475

2. prephytoene diphosphate:geranylgeranyl-diphosphate geranylgeranyltransferase, EC 2.5.1.32
   Prephytoene diphosphate → PPi + H+ + 15-cis-Phytoene  (cytosol)
   Genes: SLNWT_RS05100 and SLNWT_RS31475

3. prephytoene diphosphate:geranylgeranyl-diphosphate geranylgeranyltransferase, EC 2.5.1.32
   Prephytoene diphosphate → PPi + H+ + Phytoene  (cytosol)
   Genes: SLNWT_RS05100 and SLNWT_RS31475

Genes: SLNWT_RS05100, SLNWT_RS31475